One subsystem of . (ModelSEED/MicrobiomeNotebooks), a genome-scale metabolic model of Bacteroides cellulosilyticus DSM 14838: 10 reactions and 12 genes.
The model file names no subsystems; reactions are grouped by the subsystem or pathway that their identifiers have in BiGG, VMH, KEGG or MetaCyc, so a group may be only a fragment of its pathway.

reaction | equation | compartment | EC | gene rule | PMID
[c0] | S-Adenosyl-L-methionine + Malonyl-acyl-carrierprotein- ⇌ S-Adenosyl-homocysteine + Malonyl-acp-methyl-ester | cytosol | 2.1.1.197 | EHKDKA_17565 | -
3-oxo-glutaryl-[acp] methyl ester synthase | Malonyl-acyl-carrierprotein- + Malonyl-acp-methyl-ester ⇌ CO2 + ACP + 3-Ketoglutaryl-ACP-methyl-ester | cytosol | - | EHKDKA_10850 or EHKDKA_17460 or EHKDKA_04130 or EHKDKA_10810 or EHKDKA_10820 | -
3-oxo-glutaryl-[acp] methyl ester reductase | NADPH + H+ + 3-Ketoglutaryl-ACP-methyl-ester ⇌ NADP + 3-Hydroxyglutaryl-ACP-methyl-ester | cytosol | 1.1.1.100 | EHKDKA_09270 or EHKDKA_14055 | -
RXN-11477 | 3-Hydroxyglutaryl-ACP-methyl-ester → H2O + Enoylglutaryl-ACP-methyl-esters | cytosol | 4.2.1.59 | EHKDKA_11840 | -
RXN-11478 | NADPH + H+ + Enoylglutaryl-ACP-methyl-esters ⇌ NADP + Glutaryl-ACP-methyl-esters | cytosol | 1.3.1.10 | EHKDKA_11600 | -
RXN-11479 | Malonyl-acyl-carrierprotein- + Glutaryl-ACP-methyl-esters → CO2 + ACP + 3-Ketopimeloyl-ACP-methyl-esters | cytosol | 2.3.1.41 | EHKDKA_10850 or EHKDKA_17460 | -
3-oxo-pimeloyl-[acp] methyl ester reductase | NADPH + H+ + 3-Ketopimeloyl-ACP-methyl-esters ⇌ NADP + 3-hydroxypimeloyl-ACP-methyl-esters | cytosol | 1.1.1.100 | EHKDKA_09270 or EHKDKA_19775 or EHKDKA_09270 or EHKDKA_14055 | -
RXN-11481 | 3-hydroxypimeloyl-ACP-methyl-esters → H2O + Enoylpimeloyl-ACP-methyl-esters | cytosol | 4.2.1.59 | EHKDKA_11840 | -
RXN-11482 | NADPH + H+ + Enoylpimeloyl-ACP-methyl-esters ⇌ NADP + O-[S-(6-methoxycarbonylhexanoyl)pantetheine-4'-phosphoryl]-L-serine(1-) residue | cytosol | 1.3.1.10 | EHKDKA_11600 | -
biotin synthase | 2 S-Adenosyl-L-methionine + L-Cysteine + Dethiobiotin → L-Alanine + 2 L-Methionine + BIOT + 2 5'-Deoxyadenosine | cytosol | 2.8.1.6 | EHKDKA_17580 | -

Subsystem: biotin biosynthesis I